Glycine, serine and threonine metabolism in Francisella tularensis subsp. novicida U112
Subsystem of Francisella tularensis subsp. novicida U112 (ModelSEED/ProjectNotebooks), a genome-scale metabolic model of Francisella tularensis subsp. novicida U112. It holds 19 reactions and 22 genes.
The model file names no subsystems; reactions are grouped by the subsystem or pathway that their identifiers have in BiGG, VMH, KEGG or MetaCyc, so a group may be only a fragment of its pathway.

reaction | equation | compartment | EC | gene rule | PMID
rxn02914: 3-Phosphoserine:2-oxoglutarate aminotransferase | 2-Oxoglutarate + phosphoserine <=> 3-Phosphonooxypyruvate + L-Glutamate | cytosol | 2.6.1.52 | peg_945 | -
rxn01101: 3-Phospho-D-glycerate:NAD+ 2-oxidoreductase | NAD + 3-Phosphoglycerate <=> 3-Phosphonooxypyruvate + H+ + NADH | cytosol | 1.1.1.95 | peg_1231 | -
rxn00337: ATP:L-aspartate 4-phosphotransferase | H+ + ATP + L-Aspartate <=> 4-Phospho-L-aspartate + ADP | cytosol | 2.7.2.4 | peg_1694 or peg_517 | -
rxn01643: L-Aspartate-4-semialdehyde:NADP+ oxidoreductase (phosphorylating) | NADPH + 4-Phospho-L-aspartate => L-Aspartate4-semialdehyde + NADP + Phosphate | cytosol | 1.2.1.11 | peg_516 | -
rxn01301: L-Homoserine:NAD+ oxidoreductase | NAD + L-Homoserine <=> L-Aspartate4-semialdehyde + H+ + NADH | cytosol | 1.1.1.3 | peg_517 | -
rxn01302: L-Homoserine:NADP+ oxidoreductase | NADP + L-Homoserine <=> L-Aspartate4-semialdehyde + H+ + NADPH | cytosol | 1.1.1.3 | peg_517 | -
rxn00742: L-Cystathionine Lysteine-lyase (deaminating) | H2O + Cystathionine => L-Cysteine + 2-Oxobutyrate + NH3 | cytosol | 4.4.1.1 | GAP | -
rxn01300: ATP:L-homoserine O-phosphotransferase | ATP + L-Homoserine <=> O-Phospho-L-homoserine + ADP | cytosol | 2.7.1.39 | peg_518 | -
rxn01069: O-Phospho-L-homoserine phospho-lyase (adding water) | H2O + O-Phospho-L-homoserine => H+ + L-Threonine + Phosphate | cytosol | 4.2.3.1, 4.2.99.2 | peg_519 | -
rxn00737: L-threonine ammonia-lyase | L-Threonine => 2-Oxobutyrate + NH3 | cytosol | 4.3.1.19 | GAP | -
rxn01068: L-Threonine:NAD+ oxidoreductase | L-Threonine + NAD <=> H+ + L-2-Amino-acetoacetate + NADH | cytosol | 1.1.1.103 | peg_616 | -
rxn00274: Succinyl-CoA:glycine C-succinyl-transferase(decarboxylating) | Glycine + Acetyl-CoA <=> CoA + L-2-Amino-acetoacetate | cytosol | 2.3.1.29 | peg_617 | -
rxn01102: ATP:(R)-glycerate 3-phosphotransferase | Glycerate + ATP <=> 3-Phosphoglycerate + ADP | cytosol | 2.7.1.31 | peg_665 | -
rxn06493: dihydrolipoylprotein:NAD+ oxidoreductase | NAD + Dihydrolipolprotein <=> Lipoylprotein + H+ + NADH | cytosol | 1.8.1.4 | peg_1174 or peg_1497 or peg_1463 or peg_499 or peg_500 or peg_1181 or peg_501 | -
rxn06377: glycine:lipoylprotein oxidoreductase (decarboxylating and | Lipoylprotein + H+ + Glycine => S-Aminomethyldihydrolipoylprotein + CO2 | cytosol | 1.4.4.2 | peg_500 and peg_501 | -
rxn06600: S-aminomethyldihydrolipoylprotein:(6S)-tetrahydrofolate | S-Aminomethyldihydrolipoylprotein + Tetrahydrofolate => Dihydrolipolprotein + 5-10-Methylenetetrahydrofolate + NH3 | cytosol | 2.1.2.10 | peg_1181 | -
rxn00692: 5,10-Methylenetetrahydrofolate:glycine hydroxymethyltransferase | H2O + Glycine + 5-10-Methylenetetrahydrofolate <=> L-Serine + Tetrahydrofolate | cytosol | 2.1.2.1 | peg_1241 | -
rxn00165: L-serine ammonia-lyase | L-Serine => Pyruvate + NH3 | cytosol | 4.2.1.13, 4.3.1.17, 4.3.1.19 | peg_742 | -
rxn01964: L-Serine hydro-lyase (adding indoleglycerol-phosphate) | L-Serine + Indoleglycerol phosphate <=> H2O + L-Tryptophan + Glyceraldehyde3-phosphate | cytosol | 4.2.1.20 | peg_1705 and peg_1704 | -